output_orthofinder_from_IAI1 (PaulineGHG/aucomana): 5-aminoimidazole ribonucleotide biosynthesis I
Organism: an organism or community that the file does not name
5 reactions and 5 genes.

- glycine + 5-phospho-β-D-ribosylamine + ATP -> H+ + ADP + phosphate + N1-(5-phospho-β-D-ribosyl)glycinamide in the cytosol. phosphoribosylglycinamide synthetase phosphoribosylamine-glycine ligase, encoded by UTI89_C3815.
- an N10-formyltetrahydrofolate + N1-(5-phospho-β-D-ribosyl)glycinamide <-> a tetrahydrofolate + N2-formyl-N1-(5-phospho-β-D-ribosyl)glycinamide + H+ in the cytosol. phosphoribosylglycinamide formyltransferase 1, encoded by UTI89_C2816.
- ATP + L-glutamine + N2-formyl-N1-(5-phospho-β-D-ribosyl)glycinamide + H2O -> H+ + L-glutamate + ADP + phosphate + 2-(formamido)-N1-(5-phospho-β-D-ribosyl)acetamidine in the cytosol. phosphoribosylformyl-glycineamide synthetase, encoded by UTI89_C2877.
- ATP + 2-(formamido)-N1-(5-phospho-β-D-ribosyl)acetamidine -> H+ + ADP + phosphate + 5-amino-1-(5-phospho-β-D-ribosyl)imidazole in the cytosol. phosphoribosylaminoimidazole synthetase, encoded by UTI89_C2815.
- 5-phospho-β-D-ribosylamine + L-glutamate + diphosphate <-> 5-phospho-α-D-ribose 1-diphosphate + L-glutamine + H2O in the cytosol. amidophosphoribosyltransferase, encoded by UTI89_C2596.

Genes: UTI89_C2815, UTI89_C2877, UTI89_C2816, UTI89_C3815, UTI89_C2596